AGORA2 Bacillus cereus BAG1X2 3: Transport, extracellular (part 2 of 2)
Organism: Bacillus cereus BAG1X2 3
199 reactions and 277 genes.

- Glycylleucine [extracellular space] + proton [extracellular space] -> Glycylleucine [cytosol] + proton [cytosol]. Transport of Glycylleucine by the Apical Pept1 Amino Acid Transporters, encoded by (ICM_RS27310 or ICM_RS29550 or ICM_RS02940 or ICM_RS27495 or ICM_RS01680) or (ICM_RS27300 or ICM_RS01670 or ICM_RS08625 or ICM_RS08120 or ICM_RS01220 or ICM_RS29540 or ICM_RS02930) or (ICM_RS27490 or ICM_RS29555 or ICM_RS27305 or ICM_RS02935 or ICM_RS01675) or (ICM_RS24765 or ICM_RS01660 or ICM_RS27340 or ICM_RS01405 or ICM_RS29535 or ICM_RS27345 or ICM_RS02920 or ICM_RS06830 or ICM_RS11130 or ICM_RS05995 or ICM_RS14620 or ICM_RS11290 or ICM_RS14625 or ICM_RS27315 or ICM_RS14630 or ICM_RS31880).
- ATP [cytosol] + Glycyl-L-methionine [extracellular space] + Water [cytosol] -> ADP [cytosol] + Glycyl-L-methionine [cytosol] + proton [cytosol] + hydrogenphosphate [cytosol]. Glycyl-L-methionine transport via ABC system, encoded by (ICM_RS27495 or ICM_RS01680 or ICM_RS02940 or ICM_RS29550 or ICM_RS27310) or (ICM_RS29540 or ICM_RS02930 or ICM_RS01220 or ICM_RS08120 or ICM_RS08625 or ICM_RS01670 or ICM_RS27300) or (ICM_RS27490 or ICM_RS29555 or ICM_RS27305 or ICM_RS01675 or ICM_RS02935) or (ICM_RS27315 or ICM_RS14630 or ICM_RS31880 or ICM_RS14625 or ICM_RS11290 or ICM_RS14620 or ICM_RS05995 or ICM_RS11130 or ICM_RS27345 or ICM_RS02920 or ICM_RS06830 or ICM_RS27340 or ICM_RS01405 or ICM_RS29535 or ICM_RS01660 or ICM_RS24765).
- ATP [cytosol] + Glycylphenylalanine [extracellular space] + Water [cytosol] -> ADP [cytosol] + Glycylphenylalanine [cytosol] + proton [cytosol] + hydrogenphosphate [cytosol]. Glycyl-L-phenylalanine transport via ABC system, encoded by (ICM_RS29550 or ICM_RS27310 or ICM_RS02940 or ICM_RS27495 or ICM_RS01680) or (ICM_RS08625 or ICM_RS01670 or ICM_RS27300 or ICM_RS29540 or ICM_RS02930 or ICM_RS01220 or ICM_RS08120) or (ICM_RS02935 or ICM_RS01675 or ICM_RS27490 or ICM_RS29555 or ICM_RS27305) or (ICM_RS01660 or ICM_RS24765 or ICM_RS01405 or ICM_RS27340 or ICM_RS29535 or ICM_RS27345 or ICM_RS06830 or ICM_RS02920 or ICM_RS11130 or ICM_RS05995 or ICM_RS14620 or ICM_RS14625 or ICM_RS11290 or ICM_RS27315 or ICM_RS14630 or ICM_RS31880).
- ATP [cytosol] + Glycylproline [extracellular space] + Water [cytosol] -> ADP [cytosol] + Glycylproline [cytosol] + proton [cytosol] + hydrogenphosphate [cytosol]. Glycyl-L-proline transport via ABC system, encoded by (ICM_RS02940 or ICM_RS29550 or ICM_RS27310 or ICM_RS27495 or ICM_RS01680) or (ICM_RS08120 or ICM_RS01220 or ICM_RS29540 or ICM_RS02930 or ICM_RS01670 or ICM_RS27300 or ICM_RS08625) or (ICM_RS27305 or ICM_RS27490 or ICM_RS29555 or ICM_RS02935 or ICM_RS01675) or (ICM_RS27340 or ICM_RS01405 or ICM_RS29535 or ICM_RS24765 or ICM_RS01660 or ICM_RS11130 or ICM_RS27345 or ICM_RS06830 or ICM_RS02920 or ICM_RS14620 or ICM_RS05995 or ICM_RS27315 or ICM_RS31880 or ICM_RS14630 or ICM_RS14625 or ICM_RS11290).
- ATP [cytosol] + Glycyl-L-tyrosine [extracellular space] + Water [cytosol] -> ADP [cytosol] + Glycyl-L-tyrosine [cytosol] + proton [cytosol] + hydrogenphosphate [cytosol]. Glycyl-L-tyrosine transport via ABC system, encoded by (ICM_RS29550 or ICM_RS27310 or ICM_RS02940 or ICM_RS01680 or ICM_RS27495) or (ICM_RS01670 or ICM_RS27300 or ICM_RS08625 or ICM_RS08120 or ICM_RS02930 or ICM_RS29540 or ICM_RS01220) or (ICM_RS27490 or ICM_RS29555 or ICM_RS27305 or ICM_RS02935 or ICM_RS01675) or (ICM_RS27345 or ICM_RS02920 or ICM_RS06830 or ICM_RS11130 or ICM_RS01660 or ICM_RS24765 or ICM_RS27340 or ICM_RS01405 or ICM_RS29535 or ICM_RS14625 or ICM_RS11290 or ICM_RS27315 or ICM_RS31880 or ICM_RS14630 or ICM_RS05995 or ICM_RS14620).
- Glycine [extracellular space] + proton [extracellular space] <-> Glycine [cytosol] + proton [cytosol]. Glycine Reversible Transport via Proton Symport, encoded by 1053175.3.634_7.peg.
- Water [extracellular space] <-> Water [cytosol]. H2O Transport via Diffusion, no gene assigned.
- Hydrogen sulfide [extracellular space] <-> Hydrogen sulfide [cytosol]. h2s transport (diffusion), no gene assigned.
- ATP [cytosol] + Water [cytosol] + Protoheme [extracellular space] -> ADP [cytosol] + proton [cytosol] + Protoheme [cytosol] + hydrogenphosphate [cytosol]. Heme transport via ABC system (EC 3.6.3.41), no gene assigned.
- ATP [cytosol] + Water [cytosol] + hexanesulfonate [extracellular space] -> ADP [cytosol] + proton [cytosol] + hexanesulfonate [cytosol] + hydrogenphosphate [cytosol]. hexanesulfonate transport via ABC system, encoded by ICM_RS11470 and ICM_RS11465 and ICM_RS11460.
- ATP [cytosol] + Water [cytosol] + Hg2+ [cytosol] -> ADP [cytosol] + proton [cytosol] + Hg2+ [extracellular space] + hydrogenphosphate [cytosol]. Mercury (Hg+2) ABC transporter, encoded by ICM_RS28565 or ICM_RS15355.
- proton [extracellular space] + L-histidine [extracellular space] <-> proton [cytosol] + L-histidine [cytosol]. L-histidine reversible transport via proton symport, no gene assigned.
- Hypoxanthine [extracellular space] <-> Hypoxanthine [cytosol]. Hypoxanthine Transport, encoded by ICM_RS29745 or ICM_RS01000.
- ATP [cytosol] + Water [cytosol] + L-isoleucine [extracellular space] -> ADP [cytosol] + proton [cytosol] + L-isoleucine [cytosol] + hydrogenphosphate [cytosol]. L-isoleucine transport via ABC system, encoded by 1053175.3.2418_22.peg or 1053175.3.2419_25.peg or 1053175.3.2420_24.peg or 1053175.3.2421_23.peg or 1053175.3.2422_26.peg.
- proton [extracellular space] + L-isoleucine [extracellular space] <-> proton [cytosol] + L-isoleucine [cytosol]. L-isoleucine reversible transport via proton symport, encoded by ICM_RS25875 or ICM_RS29715 or ICM_RS06245 or ICM_RS01230 or ICM_RS06955 or ICM_RS04185 or ICM_RS19495.
- L-isoleucine [extracellular space] + Sodium [extracellular space] -> L-isoleucine [cytosol] + Sodium [cytosol]. Transport of L-Isoleucine  via Sodium Symport, encoded by 1053175.3.1356_27.peg or 1053175.3.1979_27.peg or 1053175.3.2402_27.peg or 1053175.3.2547_27.peg or 1053175.3.5138_27.peg or 1053175.3.629_27.peg or 1053175.3.6410_27.peg.
- proton + Indolepyruvate <-> Carbon dioxide + indol-3-ylacetaldehyde in the cytosol. Indole-3-pyruvate decarboxylase (EC 4.1.1.43, 4.1.1.74), encoded by WP_016081626.1 or ICM_RS09045.
- ATP [cytosol] + Water [cytosol] + Isethionic acid [extracellular space] -> ADP [cytosol] + proton [cytosol] + Isethionic acid [cytosol] + hydrogenphosphate [cytosol]. isethionate transport via ABC system, encoded by ICM_RS11460 and ICM_RS11465 and ICM_RS11470.
- Isoniazid [extracellular space] <-> Isoniazid [cytosol]. Isoniazid permease, no gene assigned.
- L-cysteate(1-) [extracellular space] + ATP [cytosol] + Water [cytosol] -> L-cysteate(1-) [cytosol] + ADP [cytosol] + proton [cytosol] + hydrogenphosphate [cytosol]. L-cysteate transport via ABC system, encoded by ICM_RS11460 and ICM_RS11465 and ICM_RS11470.
- ATP [cytosol] + Water [cytosol] + L-leucine [extracellular space] -> ADP [cytosol] + proton [cytosol] + L-leucine [cytosol] + hydrogenphosphate [cytosol]. L-leucine transport via ABC system, encoded by 1053175.3.2418_22.peg or 1053175.3.2419_25.peg or 1053175.3.2420_24.peg or 1053175.3.2421_23.peg or 1053175.3.2422_26.peg.
- proton [extracellular space] + L-leucine [extracellular space] <-> proton [cytosol] + L-leucine [cytosol]. L-leucine reversible transport via proton symport, encoded by ICM_RS01230 or ICM_RS06955 or ICM_RS04185 or ICM_RS19495 or ICM_RS25875 or ICM_RS29715 or ICM_RS06245.
- L-leucine [extracellular space] + Sodium [extracellular space] -> L-leucine [cytosol] + Sodium [cytosol]. Transport of L-Leucine via Sodium Symport, encoded by 1053175.3.1356_27.peg or 1053175.3.1979_27.peg or 1053175.3.2402_27.peg or 1053175.3.2547_27.peg or 1053175.3.5138_27.peg or 1053175.3.629_27.peg or 1053175.3.6410_27.peg.
- proton [extracellular space] + L-lysine [cytosol] -> proton [cytosol] + L-lysine [extracellular space]. L-lysine transport out via proton antiport (cytoplasm to extracellular), encoded by ICM_RS04995 or ICM_RS06625 or ICM_RS08860.
- proton [extracellular space] + L-lactate [extracellular space] <-> proton [cytosol] + L-lactate [cytosol]. L-Lactate Reversible Transport via Proton Symport, encoded by ICM_RS22870 or ICM_RS03240 or ICM_RS29305.
- ATP [cytosol] + Water [cytosol] + Maltohexaose [extracellular space] -> ADP [cytosol] + proton [cytosol] + Maltohexaose [cytosol] + hydrogenphosphate [cytosol]. maltohexaose transport via ABC system, encoded by ICM_RS16855 or ICM_RS16850 or ICM_RS16885 or ICM_RS16860.
- ATP [cytosol] + Water [cytosol] + maltotriose [extracellular space] -> ADP [cytosol] + proton [cytosol] + maltotriose [cytosol] + hydrogenphosphate [cytosol]. Maltotriose transport via ABC system (EC 3.6.3), encoded by ICM_RS16850 and ICM_RS16860 and ICM_RS16855 and ICM_RS16885.
- ATP [cytosol] + Water [cytosol] + Maltose [extracellular space] -> ADP [cytosol] + proton [cytosol] + Maltose [cytosol] + hydrogenphosphate [cytosol]. maltose transport via ABC system (EC 3.6.3.19), encoded by ICM_RS16885 or (ICM_RS16850 and ICM_RS16860 and ICM_RS16855).
- Maltose [extracellular space] + Phosphoenolpyruvate [cytosol] -> Maltose 6-phosphate [cytosol] + Pyruvate [cytosol]. maltose transport via PEP:Pyr PTS, encoded by ICM_RS28365 and ICM_RS28365 and unknown gene and ICM_RS17050.
- methanol [extracellular space] <-> methanol [cytosol]. Methanol Diffusion, no gene assigned.
- ATP [cytosol] + Water [cytosol] + L-methionyl-L-alanine [extracellular space] -> ADP [cytosol] + proton [cytosol] + L-methionyl-L-alanine [cytosol] + hydrogenphosphate [cytosol]. L-methionyl-L-alanine transport via ABC system, encoded by (ICM_RS02940 or ICM_RS29550 or ICM_RS27310 or ICM_RS01680 or ICM_RS27495) or (ICM_RS08120 or ICM_RS29540 or ICM_RS01220 or ICM_RS02930 or ICM_RS08625 or ICM_RS01670 or ICM_RS27300) or (ICM_RS02935 or ICM_RS01675 or ICM_RS27305 or ICM_RS29555 or ICM_RS27490) or (ICM_RS01405 or ICM_RS27340 or ICM_RS29535 or ICM_RS01660 or ICM_RS24765 or ICM_RS11130 or ICM_RS27345 or ICM_RS06830 or ICM_RS02920 or ICM_RS14620 or ICM_RS05995 or ICM_RS27315 or ICM_RS31880 or ICM_RS14630 or ICM_RS11290 or ICM_RS14625).
- ATP [cytosol] + Water [cytosol] + D-Methionine [extracellular space] -> ADP [cytosol] + proton [cytosol] + D-Methionine [cytosol] + hydrogenphosphate [cytosol]. D-methionine transport via ABC system, encoded by (ICM_RS27250 or WP_016083725.1 or ICM_RS28035 or ICM_RS21800 or WP_000722401.1 or ICM_RS21805 or WP_016079832.1) and (ICM_RS21810 or ICM_RS27240 or ICM_RS28030) and unknown gene.
- ATP [cytosol] + Water [cytosol] + L-Methionine Sulfoxide [extracellular space] -> ADP [cytosol] + proton [cytosol] + L-Methionine Sulfoxide [cytosol] + hydrogenphosphate [cytosol]. L-methionine S-oxide transport via ABC system, encoded by (ICM_RS21800 or ICM_RS28035 or WP_016083725.1 or ICM_RS27250 or WP_016079832.1 or ICM_RS21805 or WP_000722401.1) and (ICM_RS27240 or ICM_RS28030 or ICM_RS21810) and unknown gene.
- ATP [cytosol] + Water [cytosol] + L-methionine-R-sulfoxide [extracellular space] -> ADP [cytosol] + proton [cytosol] + L-methionine-R-sulfoxide [cytosol] + hydrogenphosphate [cytosol]. L-methionine R-oxide transport via ABC system, encoded by (ICM_RS27250 or WP_016083725.1 or ICM_RS28035 or ICM_RS21800 or WP_000722401.1 or ICM_RS21805 or WP_016079832.1) and (ICM_RS28030 or ICM_RS27240 or ICM_RS21810) and unknown gene.
- ATP [cytosol] + Water [cytosol] + L-methionine [extracellular space] -> ADP [cytosol] + proton [cytosol] + L-methionine [cytosol] + hydrogenphosphate [cytosol]. L-methionine transport via ABC system, encoded by 1053175.3.153_24.peg or 1053175.3.154_23.peg or 1053175.3.155_25.peg or 1053175.3.298_23.peg or 1053175.3.299_24.peg or 1053175.3.300_25.peg or 1053175.3.3188_26.peg or 1053175.3.3189_27.peg or 1053175.3.3190_28.peg or 1053175.3.5581_25.peg or 1053175.3.5582_25.peg or 1053175.3.5583_24.peg or 1053175.3.5584_23.peg.
- proton [extracellular space] + L-methionine [extracellular space] <-> proton [cytosol] + L-methionine [cytosol]. L-methionine reversible transport via proton symport, encoded by 1053175.3.1972.peg.
- Menaquinone 8 [cytosol] <-> Menaquinone 8 [extracellular space]. Menaquinone Secretion/ Uptake (Menaquinone 8), no gene assigned.
- D-Mannitol [extracellular space] + Phosphoenolpyruvate [cytosol] -> D-Mannitol 1-phosphate [cytosol] + Pyruvate [cytosol]. mannitol transport via PEP:Pyr PTS, encoded by unknown genes and ICM_RS17050 and unknown gene.
- ATP [cytosol] + Water [cytosol] + Mn2+ [extracellular space] -> ADP [cytosol] + proton [cytosol] + Mn2+ [cytosol] + hydrogenphosphate [cytosol]. manganese transport via ABC system (EC 3.6.3.35), encoded by ICM_RS12415 and ICM_RS12410 and ICM_RS12420 and unknown gene.
- proton [extracellular space] + Mn2+ [extracellular space] -> proton [cytosol] + Mn2+ [cytosol]. manganese transport in via proton symport, encoded by ICM_RS06025.
- ATP [cytosol] + Water [cytosol] + Molybdate [extracellular space] -> ADP [cytosol] + proton [cytosol] + Molybdate [cytosol] + hydrogenphosphate [cytosol]. molybdate transport via ABC system (EC 3.6.3.29), encoded by ICM_RS27380.
- ATP [cytosol] + Water [cytosol] + 3-(n-Morpholino)Propanesulfonic Acid [extracellular space] -> ADP [cytosol] + proton [cytosol] + 3-(n-Morpholino)Propanesulfonic Acid [cytosol] + hydrogenphosphate [cytosol]. MOPS transport via ABC system, encoded by ICM_RS11460 and ICM_RS11465 and ICM_RS11470.
- Menaquinone 7 [cytosol] -> Menaquinone 7 [extracellular space]. Menaquinone 7 secretion, no gene assigned.
- ATP [cytosol] + Water [cytosol] + methanesulfonate [extracellular space] -> ADP [cytosol] + proton [cytosol] + methanesulfonate [cytosol] + hydrogenphosphate [cytosol]. methanesulfonate transport via ABC system (periplasm), encoded by ICM_RS11465 and ICM_RS11470 and ICM_RS11460.
- Nicotinate [extracellular space] -> Nicotinate [cytosol]. Uptake of Nicotinic Acid, encoded by 1053175.3.5999.peg.
- proton [extracellular space] + Sodium [cytosol] <-> proton [cytosol] + Sodium [extracellular space]. Sodium Proton Antiporter (H:Na Is 1:1), encoded by (ICM_RS22090 or ICM_RS01300 or ICM_RS20490) or ICM_RS29770 or (ICM_RS29770 and (WP_000843986.1 or WP_016082311.1 or WP_000711525.1 or WP_016080358.1 or ICM_RS28160)).
- Ammonium [extracellular space] <-> Ammonium [cytosol]. Transport of Ammonium ion (EC 3.2.1.18), no gene assigned.
- ATP [cytosol] + Water [cytosol] + nickel [extracellular space] -> ADP [cytosol] + proton [cytosol] + nickel [cytosol] + hydrogenphosphate [cytosol]. nickel transport via ABC system (EC 3.6.3.24), encoded by ICM_RS14870.
- NMN [extracellular space] -> NMN [cytosol]. NMN permease, encoded by 1053175.3.179_8.peg.
- proton [extracellular space] + Nitrate [extracellular space] -> proton [cytosol] + Nitrate [cytosol]. nitrate transport in via proton symport, encoded by ICM_RS07365.
- Nitrite [cytosol] + Nitrate [extracellular space] -> Nitrite [extracellular space] + Nitrate [cytosol]. nitrate transport in via nitrite antiport, encoded by 1053175.3.2633_9.peg.
- O2 [extracellular space] -> O2 [cytosol]. O2 transport in via diffusion, no gene assigned.
- proton [extracellular space] + Orotate [extracellular space] -> proton [cytosol] + Orotate [cytosol]. Orotate Transporter, no gene assigned.
- oxalate(2-) [cytosol] -> oxalate(2-) [extracellular space]. Oxalate secretion by diffusion, no gene assigned.
- ATP [cytosol] + Water [cytosol] + Lead [cytosol] -> ADP [cytosol] + proton [cytosol] + Lead [extracellular space] + hydrogenphosphate [cytosol]. Lead (Pb+2) ABC transporter, encoded by ICM_RS15355 or ICM_RS28565.
- Pimelate [extracellular space] <-> Pimelate [cytosol]. pimelate transport via diffusion, reversible, no gene assigned.
- ATP [cytosol] + Water [cytosol] + hydrogenphosphate [extracellular space] -> ADP [cytosol] + proton [cytosol] + 2 hydrogenphosphate [cytosol]. phosphate transport via ABC system (EC 3.6.3.27), encoded by (ICM_RS29850 or ICM_RS18190) and ICM_RS18175 and (ICM_RS18180 or ICM_RS29860) and (ICM_RS29855 or ICM_RS18185).
- proton [extracellular space] + hydrogenphosphate [extracellular space] -> proton [cytosol] + hydrogenphosphate [cytosol]. PIt6b irreversible, encoded by ICM_RS04240.
- 3 Sodium [extracellular space] + hydrogenphosphate [extracellular space] -> 3 Sodium [cytosol] + hydrogenphosphate [cytosol]. PIt7ir, encoded by WP_016082759.1 or ICM_RS01140.
- Sodium [extracellular space] + (R)-Pantothenate [extracellular space] -> Sodium [cytosol] + (R)-Pantothenate [cytosol]. Pantothenate sodium symporter, encoded by 1053175.3.1776_1.peg or 1053175.3.4109_1.peg.
- proton [cytosol] + Diphosphate [cytosol] -> proton [extracellular space] + Diphosphate [extracellular space]. Diphosphate export via proton symport, encoded by ICM_RS04240.
- L-proline [extracellular space] <-> L-proline [cytosol]. Transport of Proline via Pat4, encoded by ICM_RS11940.
- proton [extracellular space] + L-proline [extracellular space] -> proton [cytosol] + L-proline [cytosol]. L proline transport in via proton symport, encoded by ICM_RS11940.
- Sodium [extracellular space] + L-proline [extracellular space] -> Sodium [cytosol] + L-proline [cytosol]. Na+/Proline-L Symporter, encoded by WP_016083496.1 or ICM_RS03195.
- ATP [cytosol] + Water [cytosol] + Putrescine [extracellular space] -> ADP [cytosol] + proton [cytosol] + hydrogenphosphate [cytosol] + Putrescine [cytosol]. Putrescine-ABC transport (EC 3.6.3.31), encoded by ICM_RS03435 and unknown gene and ICM_RS03440 and ICM_RS03425 and unknown genes and ICM_RS03430.
- proton [extracellular space] + Riboflavin [extracellular space] <-> proton [cytosol] + Riboflavin [cytosol]. riboflavin transport in via proton symport reversible, encoded by ICM_RS04385.
- Phosphoenolpyruvate [cytosol] + Salicin [extracellular space] -> Pyruvate [cytosol] + Salicin 6-phosphate [cytosol]. salicin transport via PEP:Pyr PTS, encoded by unknown genes and ICM_RS17050 and unknown genes.
- Phosphoenolpyruvate [cytosol] + D-glucitol [extracellular space] -> Pyruvate [cytosol] + D-Sorbitol 6-phosphate [cytosol]. D sorbitol transport via PEPPyr PTS, encoded by unknown genes and ICM_RS17050.
- proton [extracellular space] + sulfate [extracellular space] <-> proton [cytosol] + sulfate [cytosol]. sulfate transport in via proton symport, encoded by ICM_RS25450 or ICM_RS01560 or ICM_RS13550 or ICM_RS29520.
- ATP [cytosol] + Water [cytosol] + Spermidine [extracellular space] -> ADP [cytosol] + proton [cytosol] + hydrogenphosphate [cytosol] + Spermidine [cytosol]. spermidine transport via ABC system (EC 3.6.3.31), encoded by ICM_RS03430 and unknown gene and ICM_RS03425 and unknown gene and ICM_RS03440 and ICM_RS03435 and unknown gene.
- proton [extracellular space] + Succinate [extracellular space] <-> proton [cytosol] + Succinate [cytosol]. succinate transport via proton symport, no gene assigned.
- Phosphoenolpyruvate [cytosol] + Sucrose [extracellular space] -> Pyruvate [cytosol] + Sucrose 6-phosphate [cytosol]. sucrose transport via PEP:Pyr PTS (EC 2.7.1.69), encoded by unknown genes and ICM_RS17050 and unknown gene.
- ATP [cytosol] + Water [cytosol] + sulfoacetate [extracellular space] -> ADP [cytosol] + proton [cytosol] + hydrogenphosphate [cytosol] + sulfoacetate [cytosol]. sulfoacetate transport via ABC system, encoded by ICM_RS11465 and ICM_RS11470 and ICM_RS11460.
- ATP [cytosol] + Water [cytosol] + sulfate [extracellular space] -> ADP [cytosol] + proton [cytosol] + hydrogenphosphate [cytosol] + sulfate [cytosol]. sulfate transport via ABC system (EC 3.6.3.25), encoded by ICM_RS02435 and ICM_RS02425 and ICM_RS02430 and ICM_RS02420.
- ATP [cytosol] + Water [cytosol] + Taurine [extracellular space] -> ADP [cytosol] + proton [cytosol] + hydrogenphosphate [cytosol] + Taurine [cytosol]. taurine transport via ABC system (EC 3.6.3.36), encoded by ICM_RS11460 and ICM_RS11465 and ICM_RS11470.
- ATP [cytosol] + Water [cytosol] + Thiamin [extracellular space] -> ADP [cytosol] + proton [cytosol] + hydrogenphosphate [cytosol] + Thiamin [cytosol]. thiamine transport via ABC system, encoded by 1053175.3.1283_25.peg or 1053175.3.1284_24.peg or 1053175.3.1285_23.peg or 1053175.3.378_24.peg or 1053175.3.379_23.peg or 1053175.3.380_25.peg or 1053175.3.5383_25.peg.
- proton [extracellular space] + L-threonine [extracellular space] <-> proton [cytosol] + L-threonine [cytosol]. L-threonine reversible transport via proton symport, no gene assigned.
- Phosphoenolpyruvate [cytosol] + Trehalose [extracellular space] -> Pyruvate [cytosol] + alpha,alpha-Trehalose 6-phosphate [cytosol]. trehalose transport via PEP:Pyr PTS (EC 2.7.1.69), encoded by unknown gene and ICM_RS29405 and ICM_RS29405 and ICM_RS17050.
- ATP [cytosol] + Water [cytosol] + thiosulfate(2-) [extracellular space] -> ADP [cytosol] + proton [cytosol] + hydrogenphosphate [cytosol] + thiosulfate(2-) [cytosol]. thiosulfate transport via ABC system (EC 3.6.3.25), encoded by ICM_RS02420 or ICM_RS02435.
- proton [extracellular space] + uracil [extracellular space] -> proton [cytosol] + uracil [cytosol]. uracil transport in via proton symport, encoded by ICM_RS16230 or WP_016080486.1.
- Urea [extracellular space] <-> Urea [cytosol]. Urea Transport via Facilitate Diffusion, encoded by ICM_RS14875.
- ATP [cytosol] + Water [cytosol] + L-valine [extracellular space] -> ADP [cytosol] + proton [cytosol] + hydrogenphosphate [cytosol] + L-valine [cytosol]. L-valine transport via ABC system, encoded by 1053175.3.2418_22.peg or 1053175.3.2419_25.peg or 1053175.3.2420_24.peg or 1053175.3.2421_23.peg or 1053175.3.2422_26.peg.
- proton [extracellular space] + L-valine [extracellular space] <-> proton [cytosol] + L-valine [cytosol]. L-valine reversible transport via proton symport, encoded by ICM_RS01230 or ICM_RS06955 or ICM_RS19495 or ICM_RS04185 or ICM_RS25875 or ICM_RS29715 or ICM_RS06245.
- Sodium [extracellular space] + L-valine [extracellular space] -> Sodium [cytosol] + L-valine [cytosol]. L-Valine Transport in via Sodium Symport, encoded by 1053175.3.1356_27.peg or 1053175.3.1979_27.peg or 1053175.3.2402_27.peg or 1053175.3.2547_27.peg or 1053175.3.5138_27.peg or 1053175.3.629_27.peg or 1053175.3.6410_27.peg.
- proton [extracellular space] + Xanthine [extracellular space] -> proton [cytosol] + Xanthine [cytosol]. xanthine transport in via proton symport, encoded by 1053175.3.1248.peg or 1053175.3.2105.peg or 1053175.3.5975.peg.
- L-glutamate [extracellular space] + Sodium [extracellular space] -> L-glutamate [cytosol] + Sodium [cytosol]. Major Facilitator (Mfs) Tcdb:2.A.18.6.3, encoded by ICM_RS03930 or ICM_RS22815.
- Chloride [extracellular space] <-> Chloride [cytosol]. Major Facilitator(MFS) TCDB:2.A.1.14.6, encoded by WP_016079589.1 or ICM_RS23785.
- proton [extracellular space] + L-serine [extracellular space] -> proton [cytosol] + L-serine [cytosol]. Major Facilitator (Mfs) Tcdb:2.A.18.8.1, encoded by ICM_RS29740 or (WP_016081024.1 or ICM_RS12515 or ICM_RS31490 or ICM_RS13565 or WP_016080854.1 or WP_016082852.1).
- L-serine [extracellular space] <-> L-serine [cytosol]. Major Facilitator (Mfs) Tcdb:2.A.1.44.1, encoded by 1053175.3.1005_12.peg or 1053175.3.3705_12.peg or 1053175.3.3924_12.peg.
- 7-Aminoclonazepam [extracellular space] <-> 7-Aminoclonazepam [cytosol]. 7-Aminoclonazepam transport, reversible, hypothetical reaction, no gene assigned.
- 7-Amino Nitrozepam [extracellular space] <-> 7-Amino Nitrozepam [cytosol]. 7-Amino Nitrozepam transport, reversible, hypothetical reaction, no gene assigned.
- Chloramphenicol [extracellular space] <-> Chloramphenicol [cytosol]. Chloramphenicol transport, reversible, hypothetical reaction, no gene assigned.
- Clonazepam [extracellular space] <-> Clonazepam [cytosol]. Clonazepam transport, reversible, hypothetical reaction, no gene assigned.
- Nitrosochloramphenicol [extracellular space] <-> Nitrosochloramphenicol [cytosol]. Nitrosochloramphenicol transport, reversible, hypothetical reaction, no gene assigned.
- Nitrazepam, Benzalin, Neozepam [extracellular space] <-> Nitrazepam, Benzalin, Neozepam [cytosol]. Nitrazepam transport, reversible, hypothetical reaction, no gene assigned.
- ATP [cytosol] + Cu2+ [extracellular space] + Water [cytosol] -> ADP [cytosol] + Cu2+ [cytosol] + proton [cytosol] + hydrogenphosphate [cytosol]. Copper transport via ABC system (EC 3.6.3.4), encoded by ICM_RS28565 or ICM_RS15355.
- ATP [cytosol] + Cu2+ [cytosol] + Water [cytosol] -> ADP [cytosol] + Cu2+ [extracellular space] + proton [cytosol] + hydrogenphosphate [cytosol]. Copper export via ATPase (EC 3.6.3, 3.6.3.4), encoded by ICM_RS28565 or ICM_RS15355.
- D-Glutamate [extracellular space] + proton [cytosol] + D-Mannose [cytosol] <-> D-Glutamate [cytosol] + proton [extracellular space] + D-Mannose [extracellular space]. glucose/mannose:H+ permease, encoded by ICM_RS30380.
- D-Mannose [extracellular space] + Phosphoenolpyruvate [cytosol] -> D-Mannose 6-phosphate [cytosol] + Pyruvate [cytosol]. D-mannose transport via PEP:Pyr PTS, encoded by ICM_RS29980 or ((ICM_RS25565 or ICM_RS29970) and (ICM_RS25565 or ICM_RS29975) and (ICM_RS25565 or ICM_RS29970) and ICM_RS17050 and unknown gene).
- proton [extracellular space] + D-Mannose [extracellular space] <-> proton [cytosol] + D-Mannose [cytosol]. D-mannose transport in via proton symport reversible, encoded by ICM_RS30380.
- ATP [cytosol] + Water [cytosol] + magnesium [extracellular space] -> ADP [cytosol] + proton [cytosol] + magnesium [cytosol] + hydrogenphosphate [cytosol]. magnesium transport via ABC system (EC 3.6.3.2), no gene assigned.
- magnesium [cytosol] <-> magnesium [extracellular space]. magnesium transport in/out via permease (no H+), encoded by (WP_000932389.1 or WP_016082865.1 or WP_016083427.1) or (ICM_RS17250 or ICM_RS06875 or WP_002026281.1).
- ATP [cytosol] + Water [cytosol] + D-ribose [cytosol] -> ADP [cytosol] + proton [cytosol] + hydrogenphosphate [cytosol] + D-ribose [extracellular space]. D-ribose transport out via ABC system, encoded by ICM_RS29600 and (ICM_RS29590 or ICM_RS00990) and ICM_RS29585 and (ICM_RS29595 or ICM_RS00985).
- ATP [cytosol] + Water [cytosol] + D-ribose [extracellular space] -> ADP [cytosol] + proton [cytosol] + hydrogenphosphate [cytosol] + D-ribose [cytosol]. D-ribose transport via ABC system (EC 3.6.3.17), encoded by ICM_RS29600 and (ICM_RS00990 or ICM_RS29590) and ICM_RS29585 and (ICM_RS29595 or ICM_RS00985).